# D-Amino acid metabolism - Candidatus Carsonella ruddii PV
KEGG pathway crp00470
Organism: Candidatus Carsonella ruddii PV (Prokaryotes > Bacteria > other Gammaproteobacteria > Carsonella)
Derived from the reference map by orthology, which does not show that the pathway is active here.
Class: Metabolism > Metabolism of other amino acids

Reactions:
  LL-2,6-Diaminoheptanedioate <=> meso-2,6-Diaminoheptanedioate (R02735, EC 5.1.1.7). Catalysed by diaminopimelate epimerase: CRP_178.
  meso-2,6-Diaminoheptanedioate => L-Lysine. meso-2,6-Diaminoheptanedioate <=> L-Lysine + CO2 (R00451, EC 4.1.1.20). Catalysed by diaminopimelate decarboxylase: CRP_177.
